stearate biosynthesis IV in an organism or community that the file does not name
Subsystem of YL27 (AGStecher/OMM12-Resource), a genome-scale metabolic model of an organism or community that the file does not name. It holds 70 reactions and 7 genes.

1. Butanoate:CoA ligase (AMP-forming) (rxn00873_c0), EC 6.2.1.2, 6.2.1.3
   ATP + CoA + Butyrate => H+ + AMP + PPi + Butyryl-CoA  (cytosol)
   Genes: QQR07952_1

2. Palmitate:CoA ligase (AMP-forming) (rxn00947_c0), EC 6.2.1.2, 6.2.1.3
   ATP + CoA + Palmitate => H+ + AMP + PPi + Palmitoyl-CoA  (cytosol)
   Genes: QQR07952_1

3. FACOAL140(ISO) (rxn05247_c0), EC 6.2.1.2, 6.2.1.3
   ATP + CoA + fa1 => AMP + PPi + fa1coa  (cytosol)
   Genes: QQR07952_1

4. FACOAL150(anteiso) (rxn05248_c0), EC 6.2.1.2, 6.2.1.3
   ATP + CoA + fa4 => AMP + PPi + fa4coa  (cytosol)
   Genes: QQR07952_1

5. FACOAL150(ISO) (rxn05249_c0), EC 6.2.1.2, 6.2.1.3
   ATP + CoA + fa3 => AMP + PPi + fa3coa  (cytosol)
   Genes: QQR07952_1

6. FACOAL160(ISO) (rxn05250_c0), EC 6.2.1.2, 6.2.1.3
   ATP + CoA + fa6 => AMP + PPi + fa6coa  (cytosol)
   Genes: QQR07952_1

7. FACOAL170(anteiso) (rxn05251_c0), EC 6.2.1.2, 6.2.1.3
   ATP + CoA + fa12 => AMP + PPi + fa12coa  (cytosol)
   Genes: QQR07952_1

8. FACOAL170(ISO) (rxn05252_c0), EC 6.2.1.2, 6.2.1.3
   ATP + CoA + fa11 => AMP + PPi + fa11coa  (cytosol)
   Genes: QQR07952_1

9. (3R)-3-Hydroxybutanoyl-[acyl-carrier-protein] hydro-lyase (rxn05329_c0), EC 4.2.1.59, 4.2.1.58, 4.2.1.60, 4.2.1.61
   (R)-3-Hydroxybutanoyl-[acyl-carrier protein] => H2O + But-2-enoyl-[acyl-carrier protein]  (cytosol)
   Genes: QQR08901_1

10. 3-hydroxyacyl-[acyl-carrier-protein] dehydratase (n-C4:0) (rxn07981_c0), EC 4.2.1.59, 4.2.1.58, 4.2.1.60, 4.2.1.61
   (R)-3-Hydroxyacyl-[acyl-carrier protein] <=> H2O + But-2-enoyl-[acyl-carrier protein]  (cytosol)
   Genes: QQR08901_1

11. (3R)-3-Hydroxybutanoyl-[acyl-carrier-protein] hydro-lyase (rxn05330_c0), EC 4.2.1.59, 4.2.1.58, 4.2.1.60, 4.2.1.61
   D-3-Hydroxyhexanoyl-[acp] <=> H2O + (2E)-Hexenoyl-[acp]  (cytosol)
   Genes: QQR07952_1 or QQR08847_1 or QQR08901_1

12. (3R)-3-Hydroxypalmitoyl-[acyl-carrier-protein] hydro-lyase (rxn05332_c0), EC 4.2.1.59, 4.2.1.58, 4.2.1.60, 4.2.1.61
   R-3-hydroxypalmitoyl-acyl-carrierprotein- <=> H2O + (2E)-Hexadecenoyl-[acp]  (cytosol)
   Genes: QQR07952_1 or QQR08847_1 or QQR08901_1

13. (3R)-3-Hydroxybutanoyl-[acyl-carrier-protein] hydro-lyase (rxn05333_c0), EC 4.2.1.59, 4.2.1.58, 4.2.1.60, 4.2.1.61
   (R)-3-Hydroxydecanoyl-[acyl-carrier protein] <=> H2O + (2E)-Decenoyl-[acp]  (cytosol)
   Genes: QQR07952_1 or QQR08847_1 or QQR08901_1

14. (3R)-3-Hydroxybutanoyl-[acyl-carrier-protein] hydro-lyase (rxn05334_c0), EC 4.2.1.59, 4.2.1.58, 4.2.1.60, 4.2.1.61
   (R)-3-Hydroxyoctanoyl-[acyl-carrier protein] => H2O + (2E)-Octenoyl-[acp]  (cytosol)
   Genes: QQR07952_1 or QQR08847_1 or QQR08901_1

15. (3R)-3-Hydroxypalmitoyl-[acyl-carrier-protein] hydro-lyase (rxn05335_c0), EC 4.2.1.59, 4.2.1.58, 4.2.1.60, 4.2.1.61
   HMA <=> H2O + (2E)-Tetradecenoyl-[acp]  (cytosol)
   Genes: QQR07952_1 or QQR08847_1 or QQR08901_1

16. Octanoyl-[acyl-carrier protein]:malonyl-[acyl-carrier-protein] C-acyltransferase (decarboxylating) (rxn05343_c0), EC 2.3.1.86
   H+ + Octanoyl-ACP + Malonyl-acyl-carrierprotein- => CO2 + 3-oxodecanoyl-acp + ACP  (cytosol)
   Genes: QQR07952_1 or QQR08580_1 or QQR08847_1 or QQR08915_1 or QQR09301_1

17. Tetradecanoyl-[acyl-carrier protein]:malonyl-[acyl-carrier-protein] C-acyltransferase (decarboxylating) (rxn05344_c0), EC 2.3.1.86
   H+ + Myristoyl-ACP + Malonyl-acyl-carrierprotein- => CO2 + 3-oxohexadecanoyl-acp + ACP  (cytosol)
   Genes: QQR07952_1 or QQR08580_1 or QQR08847_1 or QQR08915_1 or QQR09301_1

18. dodecanoyl-[acyl-carrier-protein]:malonyl-[acyl-carrier-protein] C-acyltransferase (decarboxylating) (rxn05345_c0), EC 2.3.1.86
   H+ + Dodecanoyl-ACP + Malonyl-acyl-carrierprotein- => CO2 + 3-oxotetradecanoyl-acp + ACP  (cytosol)
   Genes: QQR07952_1 or QQR08580_1 or QQR08847_1 or QQR08915_1 or QQR09301_1

19. butyryl-[acyl-carrier protein]:malonyl-[acyl-carrier-protein] C-acyltransferase (decarboxylating) (rxn05346_c0), EC 2.3.1.86
   H+ + Butyryl-ACP + Malonyl-acyl-carrierprotein- => CO2 + 3-Oxohexanoyl-[acp] + ACP  (cytosol)
   Genes: QQR07952_1 or QQR08580_1 or QQR08847_1 or QQR08915_1 or QQR09301_1

20. Decanoyl-[acyl-carrier protein]:malonyl-[acyl-carrier-protein] C-acyltransferase (decarboxylating) (rxn05348_c0), EC 2.3.1.86
   H+ + Decanoyl-ACP + Malonyl-acyl-carrierprotein- => CO2 + 3-oxododecanoyl-acp + ACP  (cytosol)
   Genes: QQR07952_1 or QQR08580_1 or QQR08847_1 or QQR08915_1 or QQR09301_1

21. hexanoyl-[acyl-carrier protein]:malonyl-[acyl-carrier-protein] C-acyltransferase (decarboxylating) (rxn05350_c0), EC 2.3.1.86
   H+ + Hexanoyl-ACP + Malonyl-acyl-carrierprotein- => CO2 + 3-oxooctanoyl-acp + ACP  (cytosol)
   Genes: QQR07952_1 or QQR08580_1 or QQR08847_1 or QQR08915_1 or QQR09301_1

22. Dodecanoyl-[acyl-carrier-protein] hydrolase (rxn06556_c0), EC 3.1.2.21
   H2O + Dodecanoyl-ACP => H+ + ACP + ddca  (cytosol)
   Genes: QQR09488_1

23. acyl-coenzyme A ligase (rxn09452_c0), EC 6.2.1.2, 6.2.1.3
   ATP + CoA + ddca => H+ + AMP + PPi + Lauroyl-CoA  (cytosol)
   Genes: QQR07952_1

24. (3R)-3-Hydroxypalmitoyl-[acyl-carrier protein] hydro-lyase (rxn06698_c0), EC 4.2.1.59, 4.2.1.58, 4.2.1.60, 4.2.1.61
   R-3-hydroxypalmitoyl-acyl-carrierprotein- <=> H2O + 2-Hexadecenoyl-[acyl-carrier protein]  (cytosol)
   Genes: QQR08901_1

25. 3-hydroxyacyl-[acyl-carrier-protein] dehydratase (n-C12:1) (rxn07976_c0), EC 4.2.1.59, 4.2.1.58, 4.2.1.60, 4.2.1.61
   (R)-3-hydroxy-cis-dodec-5-enoyl-[acyl-carrier protein] => H2O + trans-3-cis-5-dodecenoyl-[acyl-carrier protein]  (cytosol)
   Genes: QQR08901_1

26. 3-hydroxyacyl-[acyl-carrier-protein] dehydratase (n-C14:1) (rxn07977_c0), EC 4.2.1.59, 4.2.1.58, 4.2.1.60, 4.2.1.61
   (R)-3-hydroxy-cis-myristol-7-eoyl-[acyl-carrier protein] => H2O + trans-3-cis-7-myristoleoyl-[acyl-carrier protein]  (cytosol)
   Genes: QQR08901_1

27. 3-hydroxyacyl-[acyl-carrier-protein] dehydratase (n-C16:1) (rxn07978_c0), EC 4.2.1.59, 4.2.1.58, 4.2.1.60, 4.2.1.61
   (R)-3-hydroxy-cis-palm-9-eoyl-[acyl-carrier protein] => H2O + trans-3-cis-9-palmitoleoyl-[acyl-carrier protein]  (cytosol)
   Genes: QQR08901_1

28. 3-hydroxyacyl-[acyl-carrier-protein] dehydratase (n-C18:0) (rxn07979_c0), EC 4.2.1.59, 4.2.1.58, 4.2.1.60, 4.2.1.61
   R-3-Hydroxyoctadecanoyl-acyl-carrierprotein- => H2O + trans-octadec-2-enoyl-[acyl-carrier protein]  (cytosol)
   Genes: QQR08901_1

29. 3-hydroxyacyl-[acyl-carrier-protein] dehydratase (n-C18:1) (rxn07980_c0), EC 4.2.1.59, 4.2.1.58, 4.2.1.60, 4.2.1.61
   (R)-3-hydroxy-cis-vacc-11-enoyl-[acyl-carrier protein] => H2O + trans-3-cis-11-vacceoyl-[acyl-carrier protein]  (cytosol)
   Genes: QQR08901_1

30. 3-oxoacyl-[acyl-carrier-protein] synthase (n-C12:1) (rxn07997_c0), EC 2.3.1.179, 2.3.1.41
   H+ + Malonyl-acyl-carrierprotein- + cis-dec-3-enoyl-[acyl-carrier protein] => CO2 + ACP + 3-oxo-cis-dodec-5-enoyl-[acyl-carrier protein]  (cytosol)
   Genes: QQR08580_1 or QQR09301_1

31. 3-oxoacyl-[acyl-carrier-protein] synthase (n-C14:1) (rxn07998_c0), EC 2.3.1.179, 2.3.1.41
   H+ + Malonyl-acyl-carrierprotein- + cis-dodec-5-enoyl-[acyl-carrier protein] => CO2 + ACP + 3-oxo-cis-myristol-7-eoyl-[acyl-carrier protein]  (cytosol)
   Genes: QQR08580_1 or QQR09301_1

32. 3-oxoacyl-[acyl-carrier-protein] synthase (n-C16:1) (rxn08000_c0), EC 2.3.1.179, 2.3.1.41
   H+ + Malonyl-acyl-carrierprotein- + Tetradecenoyl-ACP => CO2 + ACP + 3-oxo-cis-palm-9-eoyl-[acyl-carrier protein]  (cytosol)
   Genes: QQR08580_1 or QQR09301_1

33. 3-oxoacyl-[acyl-carrier-protein] synthase (n-C18:0) (rxn08001_c0), EC 2.3.1.179, 2.3.1.41
   H+ + Malonyl-acyl-carrierprotein- + Palmitoyl-ACP => CO2 + ACP + 3-Oxooctadecanoyl-[acyl-carrier protein]  (cytosol)
   Genes: QQR08580_1 or QQR09301_1

34. 3-oxoacyl-[acyl-carrier-protein] synthase (n-C18:1) (rxn08002_c0), EC 2.3.1.179, 2.3.1.41
   H+ + Malonyl-acyl-carrierprotein- + Hexadecenoyl-ACP => CO2 + ACP + 3-oxo-cis-vacc-11-enoyl-[acyl-carrier protein]  (cytosol)
   Genes: QQR08580_1 or QQR09301_1

35. fatty-acyl-ACP hydrolase (rxn08433_c0), EC 3.1.2.14
   H2O + Decanoyl-ACP => H+ + ACP + Decanoate  (cytosol)

36. fatty-acid--CoA ligase (decanoate), peroxisomal (rxn09453_c0), EC 6.2.1.2, 6.2.1.3
   ATP + CoA + Decanoate => H+ + AMP + PPi + Decanoyl-CoA  (cytosol)
   Genes: QQR07952_1

37. fatty-acyl-ACP hydrolase (rxn08434_c0), EC 3.1.2.14
   H2O + Myristoyl-ACP => H+ + ACP + Myristic acid  (cytosol)

38. acyl-coenzyme A ligase (rxn05736_c0), EC 6.2.1.2, 6.2.1.3
   ATP + CoA + Myristic acid => H+ + AMP + PPi + Myristoyl-CoA  (cytosol)
   Genes: QQR07952_1

39. fatty-acyl-ACP hydrolase (rxn08438_c0), EC 3.1.2.14
   H2O + Octanoyl-ACP => H+ + ACP + octanoate  (cytosol)

40. octanoyl-CoA ligase (rxn09444_c0), EC 6.2.1.2, 6.2.1.3
   ATP + CoA + octanoate => H+ + AMP + PPi + Octanoyl-CoA  (cytosol)
   Genes: QQR07952_1

41. fatty-acid-CoA ligase (decanoate transport via vectoral Co-A coupling) (rxn08448_c0), EC 6.2.1.2, 6.2.1.3
   ATP [cytosol] + CoA [cytosol] + H+ [extracellular space] + Decanoate [extracellular space] => 2 H+ [cytosol] + AMP [cytosol] + PPi [cytosol] + Decanoyl-CoA [cytosol]
   Genes: QQR07952_1

42. fatty-acid-CoA ligase (dodecanoate transport via vectoral Co-A coupling) (rxn08449_c0), EC 6.2.1.2, 6.2.1.3
   ATP [cytosol] + CoA [cytosol] + H+ [extracellular space] + ddca [extracellular space] => 2 H+ [cytosol] + AMP [cytosol] + PPi [cytosol] + Lauroyl-CoA [cytosol]
   Genes: QQR07952_1

43. fatty-acid-CoA ligase (tetradecanoate transport via vectoral Co-A coupling) (rxn08450_c0), EC 6.2.1.2, 6.2.1.3
   ATP [cytosol] + CoA [cytosol] + H+ [extracellular space] + Myristic acid [extracellular space] => 2 H+ [cytosol] + AMP [cytosol] + PPi [cytosol] + Myristoyl-CoA [cytosol]
   Genes: QQR07952_1

44. fatty-acid-CoA ligase (tetradecenoate transport via vectoral Co-A coupling) (rxn08451_c0), EC 6.2.1.2, 6.2.1.3
   ATP [cytosol] + CoA [cytosol] + H+ [extracellular space] + tetradecenoate [extracellular space] => H+ [cytosol] + AMP [cytosol] + PPi [cytosol] + Tetradecenoyl-CoA [cytosol]
   Genes: QQR07952_1

45. fatty-acid-CoA ligase (hexadecanoate transport via vectoral Co-A coupling) (rxn08452_c0), EC 6.2.1.2, 6.2.1.3
   ATP [cytosol] + CoA [cytosol] + H+ [extracellular space] + Palmitate [extracellular space] => 2 H+ [cytosol] + AMP [cytosol] + PPi [cytosol] + Palmitoyl-CoA [cytosol]
   Genes: QQR07952_1

46. fatty-acid-CoA ligase (hexadecenoate transport via vectoral Co-A coupling) (rxn08453_c0), EC 6.2.1.2, 6.2.1.3
   ATP [cytosol] + CoA [cytosol] + H+ [extracellular space] + hexadecenoate [extracellular space] => H+ [cytosol] + AMP [cytosol] + PPi [cytosol] + Hexadecenoyl-CoA [cytosol]
   Genes: QQR07952_1

47. fatty-acid-CoA ligase (octadecanoate transport via vectoral Co-A coupling) (rxn08454_c0), EC 6.2.1.2, 6.2.1.3
   ATP [cytosol] + CoA [cytosol] + H+ [extracellular space] + ocdca [extracellular space] => 2 H+ [cytosol] + AMP [cytosol] + PPi [cytosol] + strcoa [cytosol]
   Genes: QQR07952_1

48. fatty-acid-CoA ligase (octadecenoate transport via vectoral Co-A coupling) (rxn08455_c0), EC 6.2.1.2, 6.2.1.3
   ATP [cytosol] + CoA [cytosol] + H+ [extracellular space] + octadecenoate [extracellular space] => H+ [cytosol] + AMP [cytosol] + PPi [cytosol] + Octadecenoyl-CoA [cytosol]
   Genes: QQR07952_1

49. fatty-acid-CoA ligase (hexanoate transport via vectoral Co-A coupling) (rxn08456_c0), EC 6.2.1.2, 6.2.1.3
   ATP [cytosol] + CoA [cytosol] + H+ [extracellular space] + Hexanoate [extracellular space] => 2 H+ [cytosol] + AMP [cytosol] + PPi [cytosol] + Hexanoyl-CoA [cytosol]
   Genes: QQR07952_1

50. fatty-acid-CoA ligase (octanoate transport via vectoral Co-A coupling) (rxn08457_c0), EC 6.2.1.2, 6.2.1.3
   ATP [cytosol] + CoA [cytosol] + H+ [extracellular space] + octanoate [extracellular space] => 2 H+ [cytosol] + AMP [cytosol] + PPi [cytosol] + Octanoyl-CoA [cytosol]
   Genes: QQR07952_1

51. fatty-acid--CoA ligase (octadecynoate) (rxn09447_c0), EC 6.2.1.2, 6.2.1.3
   ATP + CoA + octadecynoate => AMP + PPi + Octadecynoyl-CoA  (cytosol)
   Genes: QQR07952_1

52. fatty-acyl-ACP hydrolase (rxn09456_c0), EC 3.1.2.14
   H2O + Octadecanoyl-ACP => H+ + ACP + ocdca  (cytosol)

53. acyl-coenzyme A ligase (rxn09449_c0), EC 6.2.1.2, 6.2.1.3
   ATP + CoA + ocdca => H+ + AMP + PPi + strcoa  (cytosol)
   Genes: QQR07952_1

54. fatty-acid--CoA ligase (Iso-C16:1) (rxn10019_c0), EC 6.2.1.2, 6.2.1.3
   ATP + CoA + Fatty acid (Iso-C16:1) <=> H+ + AMP + PPi + Iso-C16:1 CoA  (cytosol)
   Genes: QQR07952_1

55. fatty-acid--CoA ligase (anteiso-C17:1) (rxn10020_c0), EC 6.2.1.2, 6.2.1.3
   ATP + CoA + Fatty acid (Anteiso-C17:1) <=> H+ + AMP + PPi + Anteiso-C17:1 CoA  (cytosol)
   Genes: QQR07952_1

56. fatty-acid--CoA ligase (Iso-C17:1) (rxn10021_c0), EC 6.2.1.2, 6.2.1.3
   ATP + CoA + Fatty acid (Iso-C17:1) <=> H+ + AMP + PPi + Iso-C17:1 CoA  (cytosol)
   Genes: QQR07952_1

57. fatty-acid--CoA ligase (Iso-C14:0) (rxn10404_c0), EC 6.2.1.2, 6.2.1.3
   ATP + CoA + fa1 => AMP + PPi + Iso-C14:0 CoA  (cytosol)
   Genes: QQR07952_1

58. fatty-acid--CoA ligase (anteiso-C15:0) (rxn10405_c0), EC 6.2.1.2, 6.2.1.3
   ATP + CoA + fa4 => AMP + PPi + Anteiso-C15:0 CoA  (cytosol)
   Genes: QQR07952_1

59. fatty-acid--CoA ligase (Iso-C15:0) (rxn10406_c0), EC 6.2.1.2, 6.2.1.3
   ATP + CoA + fa3 => AMP + PPi + Iso-C15:0 CoA  (cytosol)
   Genes: QQR07952_1

60. fatty-acid--CoA ligase (Iso-C16:0) (rxn10407_c0), EC 6.2.1.2, 6.2.1.3
   ATP + CoA + fa6 => AMP + PPi + Iso-C16:0 CoA  (cytosol)
   Genes: QQR07952_1

61. fatty-acid--CoA ligase (Iso-C17:0) (rxn10409_c0), EC 6.2.1.2, 6.2.1.3
   ATP + CoA + fa11 => AMP + PPi + Iso-C17:0 CoA  (cytosol)
   Genes: QQR07952_1

62. acyl coa transferase (c18:1(c9)) (rxn12282_c0), EC 6.2.1.2, 6.2.1.3
   ATP + CoA + Oleate => H+ + AMP + PPi + cis-octadec-9-enoyl-coa  (cytosol)
   Genes: QQR07952_1

63. b-ketoacyl synthetase (Iso-C14:0) (rxn13667_c0), EC 2.3.1.179, 2.3.1.41
   12 H+ + 8 NADPH + 4 Malonyl-acyl-carrierprotein- + Iso-C6:0 ACP => 4 CO2 + 4 H2O + 8 NADP + 4 ACP + Iso-C14:0 ACP  (cytosol)
   Genes: QQR08580_1 or QQR09301_1

64. b-ketoacyl synthetase (Iso-C15:0) (rxn13668_c0), EC 2.3.1.179, 2.3.1.41
   12 H+ + 8 NADPH + 4 Malonyl-acyl-carrierprotein- + Iso-C7:0 ACP => 4 CO2 + 4 H2O + 8 NADP + 4 ACP + iso-C15:0 ACP  (cytosol)
   Genes: QQR08580_1 or QQR09301_1

65. b-ketoacyl synthetase (C15:0) (rxn13669_c0), EC 2.3.1.179, 2.3.1.41
   15 H+ + 10 NADPH + 5 Malonyl-acyl-carrierprotein- + Fatty Acid (n-C5:0 ACP) => 5 CO2 + 5 H2O + 10 NADP + 5 ACP + pentadecanoyl-ACP (n-C15:0ACP)  (cytosol)
   Genes: QQR08580_1 or QQR09301_1

66. b-ketoacyl synthetase (Iso-C16:0) (rxn13671_c0), EC 2.3.1.179, 2.3.1.41
   15 H+ + 10 NADPH + 5 Malonyl-acyl-carrierprotein- + Iso-C6:0 ACP => 5 CO2 + 5 H2O + 10 NADP + 5 ACP + Iso-C16:0 ACP  (cytosol)
   Genes: QQR08580_1 or QQR09301_1

67. b-ketoacyl synthetase (C17:0) (rxn13673_c0), EC 2.3.1.179, 2.3.1.41
   18 H+ + 12 NADPH + 6 Malonyl-acyl-carrierprotein- + Fatty Acid (n-C5:0 ACP) => 6 CO2 + 6 H2O + 12 NADP + 6 ACP + heptadecanoyl-ACP (n-C17:0ACP)  (cytosol)
   Genes: QQR08580_1 or QQR09301_1

68. MALONYL-ACPDECARBOX-RXN (rxn27984_c0), EC 2.3.1.179, 2.3.1.41
   H+ + Malonyl-acyl-carrierprotein- => CO2 + Acetyl-ACP  (cytosol)
   Genes: QQR08580_1 or QQR09301_1

69. Acyl-[acyl-carrier-protein]:malonyl-[acyl-carrier-protein] C-acyltransferase (decarboxylating) (rxn05347_c0), EC 2.3.1.86
   H+ + Malonyl-acyl-carrierprotein- + Acetyl-ACP => CO2 + Acetoacetyl-ACP + ACP  (cytosol)
   Genes: QQR07952_1 or QQR08580_1 or QQR08847_1 or QQR08915_1 or QQR09301_1

70. RXN-9548 (rxn34724_c0), EC 3.1.2.14
   H2O + Stearoyl-[acyl-carrier protein] => H+ + ACP + ocdca  (cytosol)

Genes: QQR07952_1, QQR08901_1, QQR08847_1, QQR08580_1, QQR08915_1, QQR09301_1, QQR09488_1